One subsystem of BiGGr 2763104_3, a genome-scale metabolic model of Escherichia coli O150:H6 (genome 2763104.3): 128 reactions and 82 genes.
The model file names no subsystems; reactions are grouped by the subsystem or pathway that their identifiers have in BiGG, VMH, KEGG or MetaCyc, so a group may be only a fragment of its pathway.

- P(1),P(5)-bis(5'-adenosyl) pentaphosphate(5-) + water → ADP(3-) + ATP(4-) + 2 hydron in the cytosol. Ap5A hydrolase (EC 3.6.1.61), encoded by EIHJDBNP_02162.
- ATP(4-) + dGDP(3-) ⇌ ADP(3-) + dGTP(4-) in the cytosol. nucleoside-diphosphate kinase (ATP:dGDP) (EC 2.7.4.6), encoded by EIHJDBNP_02564 or EIHJDBNP_04616.
- ATP(4-) + dUDP(3-) ⇌ ADP(3-) + dUTP(4-) in the cytosol. nucleoside-diphosphate kinase (ATP:dUDP) (EC 2.7.4.6), encoded by EIHJDBNP_02564 or EIHJDBNP_04616.
- ATP(4-) + dADP(3-) ⇌ ADP(3-) + dATP(4-) in the cytosol. nucleoside-diphosphate kinase (ATP:dADP) (EC 2.7.4.6), encoded by EIHJDBNP_02564 or EIHJDBNP_04616.
- adenosine 5'-monophosphate(2-) + ITP(4-) ⇌ ADP(3-) + IDP(3-) in the cytosol. adentylate kinase (ITP), encoded by EIHJDBNP_02564.
- ATP(4-) + uridine 5'-monophosphate(2-) ⇌ ADP(3-) + UDP(3-) in the cytosol. UMP kinase (EC 2.7.4.14, 2.7.4.22, 2.7.4.4), encoded by EIHJDBNP_02946 or EIHJDBNP_02282.
- ATP(4-) + dCDP(3-) ⇌ ADP(3-) + dCTP(4-) in the cytosol. nucleoside-diphosphate kinase (ATP:dCDP) (EC 2.7.4.6), encoded by EIHJDBNP_02564 or EIHJDBNP_04616.
- adenosine 5'-monophosphate(2-) + ATP(4-) ⇌ 2 ADP(3-) in the cytosol. adenylate kinase (EC 2.7.4.3), encoded by EIHJDBNP_02564.
- ATP(4-) + UDP(3-) ⇌ ADP(3-) + UTP(4-) in the cytosol. nucleoside-diphosphate kinase (ATP:UDP) (EC 2.7.4.6), encoded by EIHJDBNP_02564 or EIHJDBNP_04616.
- ATP(4-) + CDP(3-) ⇌ ADP(3-) + CTP(4-) in the cytosol. nucleoside-diphosphate kinase (ATP:CDP) (EC 2.7.4.6), encoded by EIHJDBNP_04616 or EIHJDBNP_02564.
- ATP(4-) + dTDP(3-) ⇌ ADP(3-) + dTTP(4-) in the cytosol. nucleoside-diphosphate kinase (ATP:dTDP) (EC 2.7.4.6), encoded by EIHJDBNP_02564 or EIHJDBNP_04616.
- ATP(4-) + 2'-deoxyguanosine 5'-monophosphate(2-) ⇌ ADP(3-) + dGDP(3-) in the cytosol. deoxyguanylate kinase (dGMP:ATP) (EC 2.7.4.12, 2.7.4.13, 2.7.4.8), encoded by EIHJDBNP_01236.
- ATP(4-) + dTMP(2-) ⇌ ADP(3-) + dTDP(3-) in the cytosol. dTMP kinase (EC 2.7.4.12, 2.7.4.13, 2.7.4.9), encoded by EIHJDBNP_03202.
- ATP(4-) + GDP(3-) ⇌ ADP(3-) + GTP(4-) in the cytosol. nucleoside-diphosphate kinase (ATP:GDP) (EC 2.7.4.6), encoded by EIHJDBNP_02564 or EIHJDBNP_04616.
- adenosine 5'-monophosphate(2-) + GTP(4-) ⇌ ADP(3-) + GDP(3-) in the cytosol. adentylate kinase (GTP) (EC 2.7.4.10, 2.7.4.4), encoded by EIHJDBNP_02564.
- ATP(4-) + cytidine 5'-monophosphate(2-) ⇌ ADP(3-) + CDP(3-) in the cytosol. cytidylate kinase (CMP) (EC 2.7.4.14, 2.7.4.25), encoded by EIHJDBNP_02946.
- ATP(4-) + 2'-deoxycytosine 5'-monophosphate(2-) ⇌ ADP(3-) + dCDP(3-) in the cytosol. cytidylate kinase (dCMP) (EC 2.7.4.13, 2.7.4.14, 2.7.4.25), encoded by EIHJDBNP_02946.
- ATP(4-) + guanosine 5'-monophosphate(2-) ⇌ ADP(3-) + GDP(3-) in the cytosol. guanylate kinase (GMP:ATP) (EC 2.7.4.8), encoded by EIHJDBNP_01236.
- ATP(4-) + 2'-deoxyadenosine 5'-monophosphate(2-) ⇌ ADP(3-) + dADP(3-) in the cytosol. deoxyadenylate kinase (EC 2.7.4.11, 2.7.4.13, 2.7.4.3), encoded by EIHJDBNP_02564.
- GDP(3-) + water → guanosine 5'-monophosphate(2-) + hydron + hydrogenphosphate in the cytosol. nucleoside-diphosphatase (GDP) (EC 3.6.1.42, 3.6.1.5, 3.6.1.6), encoded by EIHJDBNP_03239 or EIHJDBNP_01205.
- guanosine 5'-monophosphate(2-) + water → guanosine + hydrogenphosphate in the cytosol. 5'-nucleotidase (GMP) (EC 3.1.3.5), encoded by EIHJDBNP_00182 or EIHJDBNP_00948 or EIHJDBNP_00065 or EIHJDBNP_02717.
- guanosine + hydrogenphosphate ⇌ guanine + alpha-D-ribose 1-phosphate(2-) in the cytosol. purine-nucleoside phosphorylase (Guanosine) (EC 2.4.2.1, 2.4.2.15), encoded by EIHJDBNP_04522 or EIHJDBNP_02093.
- guanine + 5-O-phosphonato-alpha-D-ribofuranosyl diphosphate(5-) → guanosine 5'-monophosphate(2-) + diphosphate(3-) in the cytosol. guanine phosphoribosyltransferase (EC 2.4.2.22, 2.4.2.7, 2.4.2.8), encoded by EIHJDBNP_02238 or EIHJDBNP_02376.
- ATP(4-) + hydron + nicotinate D-ribonucleotide(2-) ⇌ deamido-NAD(2-) + diphosphate(3-) in the cytosol. nicotinate-nucleotide adenylyltransferase (EC 2.7.7.1, 2.7.7.18), encoded by EIHJDBNP_02692.
- 2'-deoxyguanosine + hydrogenphosphate ⇌ 2-deoxy-alpha-D-ribose 1-phosphate(2-) + guanine in the cytosol. purine-nucleoside phosphorylase (Deoxyguanosine) (EC 2.4.2.1, 2.4.2.4), encoded by EIHJDBNP_04522 or EIHJDBNP_02093.
- hydrogenphosphate + thymidine ⇌ 2-deoxy-alpha-D-ribose 1-phosphate(2-) + thymine in the cytosol. thymidine phosphorylase (EC 2.4.2.2, 2.4.2.4), encoded by EIHJDBNP_02091.
- 2'-deoxyinosine + hydrogenphosphate ⇌ 2-deoxy-alpha-D-ribose 1-phosphate(2-) + hypoxanthine in the cytosol. purine-nucleoside phosphorylase (Deoxyinosine) (EC 2.4.2.1, 2.4.2.4), encoded by EIHJDBNP_02093 or EIHJDBNP_04522.
- hypoxanthine + 5-O-phosphonato-alpha-D-ribofuranosyl diphosphate(5-) → IMP(2-) + diphosphate(3-) in the cytosol. hypoxanthine phosphoribosyltransferase (Hypoxanthine) (EC 2.4.2.8), encoded by EIHJDBNP_02376 or EIHJDBNP_02238.
- water + IMP(2-) → inosine + hydrogenphosphate in the cytosol. 5'-nucleotidase (IMP) (EC 3.1.3.5, 3.1.3.99), encoded by EIHJDBNP_00182 or EIHJDBNP_00948.
- inosine + hydrogenphosphate ⇌ hypoxanthine + alpha-D-ribose 1-phosphate(2-) in the cytosol. purine-nucleoside phosphorylase (Inosine) (EC 2.4.2.1, 2.4.2.15), encoded by EIHJDBNP_04522 or EIHJDBNP_02093.
- water + hypoxanthine + NAD(1-) → hydron + NADH(2-) + 7H-xanthine in the cytosol. hypoxanthine dehydrogenase (EC 1.17.1.4), encoded by EIHJDBNP_00311 and EIHJDBNP_00312 and EIHJDBNP_00313.
- adenosine + water + hydron → inosine + ammonium in the cytosol. Adenosine deaminase (EC 3.5.4.4), encoded by EIHJDBNP_03724.
- ATP(4-) + inosine → ADP(3-) + hydron + IMP(2-) in the cytosol. insosine kinase (EC 2.7.1.73), encoded by EIHJDBNP_02567.
- 2'-deoxyadenosine + water + hydron → 2'-deoxyinosine + ammonium in the cytosol. Deoxyadenosine deaminase (EC 3.5.4.4), encoded by EIHJDBNP_03724.
- adenine + water + hydron → hypoxanthine + ammonium in the cytosol. adenine deaminase (EC 3.5.4.2), encoded by EIHJDBNP_01265.
- cytidine + water + hydron → ammonium + uridine in the cytosol. cytidine deaminase (EC 3.5.4.5), encoded by EIHJDBNP_04277.
- hydrogenphosphate + uridine ⇌ alpha-D-ribose 1-phosphate(2-) + uracil in the cytosol. pyrimidine-nucleoside phosphorylase (uracil) (EC 2.4.2.2, 2.4.2.3), encoded by EIHJDBNP_01438.
- adenosine + hydrogenphosphate ⇌ adenine + alpha-D-ribose 1-phosphate(2-) in the cytosol. purine-nucleoside phosphorylase (Adenosine) (EC 2.4.2.1), encoded by EIHJDBNP_02093.
- adenine + 5-O-phosphonato-alpha-D-ribofuranosyl diphosphate(5-) → adenosine 5'-monophosphate(2-) + diphosphate(3-) in the cytosol. adenine phosphoribosyltransferase (EC 2.4.2.7, 2.4.2.8), encoded by EIHJDBNP_02559.
- adenosine 5'-monophosphate(2-) + water → adenosine + hydrogenphosphate in the cytosol. 5'-nucleotidase (AMP) (EC 3.1.3.5), encoded by EIHJDBNP_00182 or EIHJDBNP_00065 or EIHJDBNP_00948 or EIHJDBNP_02717.
- adenosine + ATP(4-) → ADP(3-) + adenosine 5'-monophosphate(2-) + hydron in the cytosol. adenosine kinase (EC 2.7.1.20, 2.7.1.74), encoded by EIHJDBNP_02564.
- adenosine 5'-monophosphate(2-) + water → adenine + D-ribofuranose 5-phosphate(2-) in the cytosol. AMP nucleosidase (EC 3.2.2.4), encoded by EIHJDBNP_04096.
- 2'-deoxycytidine + water + hydron → 2'-deoxyuridine + ammonium in the cytosol. deoxycytidine deaminase (EC 3.5.4.5), encoded by EIHJDBNP_04277.
- ATP(4-) + 2'-deoxyuridine → ADP(3-) + dUMP(2-) + hydron in the cytosol. deoxyuridine kinase (ATP:Deoxyuridine) (EC 2.7.1.145, 2.7.1.21), encoded by EIHJDBNP_03386.
- dUMP(2-) + (6R)-5,10-methylenetetrahydrofolate(2-) → dihydrofolate(2-) + dTMP(2-) in the cytosol. thymidylate synthase (EC 2.1.1.45), encoded by EIHJDBNP_00289.
- dTMP(2-) + water → hydrogenphosphate + thymidine in the cytosol. 5'-nucleotidase (dTMP) (EC 3.1.3.35, 3.1.3.5, 3.1.3.89), encoded by EIHJDBNP_00182 or EIHJDBNP_02082 or EIHJDBNP_04424 or EIHJDBNP_00065.
- ATP(4-) + thymidine → ADP(3-) + dTMP(2-) + hydron in the cytosol. thymidine kinase (ATP:thymidine) (EC 2.7.1.145, 2.7.1.21), encoded by EIHJDBNP_03386.
- dCTP(4-) + water + hydron → dUTP(4-) + ammonium in the cytosol. dCTP deaminase (EC 3.5.4.13), encoded by EIHJDBNP_04207.
- dUTP(4-) + water → dUMP(2-) + hydron + diphosphate(3-) in the cytosol. dUTP diphosphatase (EC 3.6.1.-, 3.6.1.23, 3.6.1.9), encoded by EIHJDBNP_01228 or EIHJDBNP_04386.
- dUMP(2-) + water → 2'-deoxyuridine + hydrogenphosphate in the cytosol. 5'-nucleotidase (dUMP) (EC 3.1.3.5, 3.1.3.89), encoded by EIHJDBNP_00182 or EIHJDBNP_02082 or EIHJDBNP_04424 or EIHJDBNP_00065.
- cytosine + water + hydron → ammonium + uracil in the cytosol. Cytosine deaminase (EC 3.5.4.1), encoded by EIHJDBNP_02448.
- 5-O-phosphonato-alpha-D-ribofuranosyl diphosphate(5-) + uracil → diphosphate(3-) + uridine 5'-monophosphate(2-) in the cytosol. uracil phosphoribosyltransferase (EC 2.4.2.9), encoded by EIHJDBNP_04592.
- water + uridine 5'-monophosphate(2-) → hydrogenphosphate + uridine in the cytosol. 5'-nucleotidase (UMP) (EC 3.1.3.5), encoded by EIHJDBNP_00182 or EIHJDBNP_02082 or EIHJDBNP_02717.
- GTP(4-) + uridine → GDP(3-) + hydron + uridine 5'-monophosphate(2-) in the cytosol. uridine kinase (GTP:Uridine) (EC 2.7.1.48), encoded by EIHJDBNP_04208.
- GDP(3-) + hydron + phosphonatoenolpyruvate → GTP(4-) + pyruvate in the cytosol. Pyruvate Kinase (Anaerobic, GTP forming) (EC 2.7.1.40), encoded by EIHJDBNP_03948.
- GTP(4-) + water → guanosine + triphosphate(4-) in the cytosol. Nucleoside triphosphate tripolyhydrolase, encoded by EIHJDBNP_02273.
- ATP(4-) + guanosine → ADP(3-) + guanosine 5'-monophosphate(2-) + hydron in the cytosol. guanosine kinase (EC 2.7.1.73), encoded by EIHJDBNP_02567.
- 5,6-dihydrouracil + NAD(1-) ⇌ hydron + NADH(2-) + uracil in the cytosol. dihydrouracil dehydrogenase (NAD) (EC 1.3.1.1), encoded by EIHJDBNP_04281 and EIHJDBNP_04280.
- (Z)-3-aminoacrylate + water + hydron → 3-oxopropanoate + ammonium in the cytosol. 3-aminoacrylate hydrolase (EC 3.5.1.-), encoded by EIHJDBNP_03044.
- hydron + 3-oxopropanoate + NADPH(4-) → 3-hydroxypropionate + NADP(3-) in the cytosol. malonic semialdehyde reductase (EC 1.1.1.-, 1.1.1.298), encoded by EIHJDBNP_03043 or EIHJDBNP_03673.
- CDP(3-) + hydron + phosphonatoenolpyruvate → CTP(4-) + pyruvate in the cytosol. Pyruvate Kinase (Anaerobic, CTP forming) (EC 2.7.1.40), encoded by EIHJDBNP_03948.
- CTP(4-) + water → cytidine 5'-monophosphate(2-) + hydron + diphosphate(3-) in the cytosol. Nucleoside triphosphate pyrophosphorylase (ctp) (EC 3.6.1.65, 3.6.1.8, 3.6.1.9), encoded by EIHJDBNP_03860 or EIHJDBNP_00214.
- cytidine 5'-monophosphate(2-) + water → cytidine + hydrogenphosphate in the cytosol. 5'-nucleotidase (CMP) (EC 3.1.3.5, 3.1.3.91), encoded by EIHJDBNP_00182 or EIHJDBNP_02717.
- ATP(4-) + cytidine → ADP(3-) + cytidine 5'-monophosphate(2-) + hydron in the cytosol. cytidine kinase (ATP) (EC 2.7.1.213, 2.7.1.48), encoded by EIHJDBNP_04208.
- cytidine 5'-monophosphate(2-) + water → cytosine + D-ribofuranose 5-phosphate(2-) in the cytosol. CMP nucleosidase (EC 3.2.2.10), no gene assigned.
- 2 ATP(4-) + hydron → P(1),P(4)-bis(5'-adenosyl) tetraphosphate(4-) + diphosphate(3-) in the cytosol. Ap4A synthetase (EC 2.7.7), encoded by EIHJDBNP_01771.
- P(1),P(4)-bis(5'-adenosyl) tetraphosphate(4-) + water → 2 ADP(3-) + 2 hydron in the cytosol. Ap4A hydrolase (EC 3.6.1.41), encoded by EIHJDBNP_02162.
- hydron + phosphonatoenolpyruvate + UDP(3-) → pyruvate + UTP(4-) in the cytosol. Pyruvate Kinase (Anaerobic, UTP forming) (EC 2.7.1.40), encoded by EIHJDBNP_03948.
- water + UTP(4-) → hydron + diphosphate(3-) + uridine 5'-monophosphate(2-) in the cytosol. Nucleoside triphosphate pyrophosphorylase (utp) (EC 3.6.1.8, 3.6.1.9), encoded by EIHJDBNP_00214 or EIHJDBNP_00791.
- dTDP(3-) + hydron + phosphonatoenolpyruvate → dTTP(4-) + pyruvate in the cytosol. Pyruvate Kinase (Anaerobic, dTTP forming), encoded by EIHJDBNP_03948.
- dTTP(4-) + water → dTMP(2-) + hydron + diphosphate(3-) in the cytosol. Nucleoside triphosphate pyrophosphorylase (dttp) (EC 3.6.1.19, 3.6.1.9), encoded by EIHJDBNP_00214 or EIHJDBNP_04386 or EIHJDBNP_00791.
- hydron + NADH(2-) + dioxygen + uracil → NAD(1-) + ureidoperacrylic acid in the cytosol. pyrimidine oxygenase, encoded by EIHJDBNP_03042 and EIHJDBNP_03047.
- water + NAD(1-) + 7H-xanthine → hydron + NADH(2-) + 7H-purine-2,6,8-triol in the cytosol. xanthine dehydrogenase (EC 1.17.1.4), encoded by EIHJDBNP_00311 and EIHJDBNP_00312 and EIHJDBNP_00313.
- dATP(4-) + water + hydron → dITP(4-) + ammonium in the cytosol. dATP amine hydrolysis (spontaneous), spontaneous (no gene).
- dITP(4-) + water → 2'-deoxyinosine 5'-phosphate(2-) + hydron + diphosphate(3-) in the cytosol. Nucleoside triphosphate pyrophosphorylase (ditp) (EC 3.6.1.-, 3.6.1.66), encoded by EIHJDBNP_00398.
- 2'-deoxyinosine 5'-phosphate(2-) + water → 2'-deoxyinosine + hydrogenphosphate in the cytosol. 5'-nucleotidase (dIMP), encoded by EIHJDBNP_00182 or EIHJDBNP_04424 or EIHJDBNP_00948 or EIHJDBNP_00065.
- ATP(4-) + water + hydron → ITP(4-) + ammonium in the cytosol. ATP amine hydrolysis (spontaneous) (EC 3.5.4.17, 3.5.4.18), spontaneous (no gene).
- water + ITP(4-) → hydron + IDP(3-) + hydrogenphosphate in the cytosol. nucleoside-triphosphatase (ITP) (EC 3.6.1, 3.6.1.5), encoded by EIHJDBNP_01893 or EIHJDBNP_02106.
- GTP(4-) + water + hydron → ammonium + XTP(4-) in the cytosol. GTP amine hydrolysis (spontaneous), spontaneous (no gene).
- water + XTP(4-) → hydron + hydrogenphosphate + XDP(3-) in the cytosol. nucleoside-triphosphatase (XTP) (EC 3.6.1), encoded by EIHJDBNP_02106.
- carbamate + 2 hydron → carbon dioxide + ammonium in the cytosol. carbamate deaminase (EC 3.5.1.110, 4.2.1.104), spontaneous (no gene).
- dITP(4-) + water → 2'-deoxyinosine 5'-diphosphate(3-) + hydron + hydrogenphosphate in the cytosol. nucleoside-triphosphatase (dITP), encoded by EIHJDBNP_02106.
- NADH(2-) + (Z)-3-aminoperacrylic acid → (Z)-3-aminoacrylate + water + NAD(1-) in the cytosol. peroxyaminoacrylate reductase, encoded by EIHJDBNP_03045.
- water + ureidoperacrylic acid → carbamate + hydron + (Z)-3-aminoperacrylic acid in the cytosol. peroxyureidoacrylate hydrolase (EC 3.5.1.110), encoded by EIHJDBNP_03046.
- CTP(4-) + water → CDP(3-) + hydron + hydrogenphosphate in the cytosol. nucleoside-triphosphatase (CTP) (EC 3.6.1.15, 3.6.1.5), encoded by EIHJDBNP_01893.
- CDP(3-) + water → cytidine 5'-monophosphate(2-) + hydron + hydrogenphosphate in the cytosol. nucleoside-diphosphatase (CDP) (EC 3.6.1.5, 3.6.1.6), encoded by EIHJDBNP_01205.
- GTP(4-) + water → GDP(3-) + hydron + hydrogenphosphate in the cytosol. nucleoside-triphosphatase (GTP) (EC 3.6.1.15, 3.6.1.5, 3.6.5.1), encoded by EIHJDBNP_01893 or EIHJDBNP_02054 or EIHJDBNP_00162 or EIHJDBNP_04307 or EIHJDBNP_01182 or EIHJDBNP_01905.
- 2 GTP(4-) → c-di-GMP(2-) + 2 diphosphate(3-) in the cytosol. diguanylate cyclase, encoded by EIHJDBNP_03487 or EIHJDBNP_03893 or EIHJDBNP_03671 or EIHJDBNP_03060 or (EIHJDBNP_04209 and EIHJDBNP_02477 and EIHJDBNP_04058).
- hydrogenphosphate + xanthosine ⇌ alpha-D-ribose 1-phosphate(2-) + 7H-xanthine in the cytosol. purine-nucleoside phosphorylase (Xanthosine) (EC 2.4.2.-, 2.4.2.1), encoded by EIHJDBNP_04522.
- 5-O-phosphonato-alpha-D-ribofuranosyl diphosphate(5-) + 7H-xanthine → diphosphate(3-) + 5'-xanthylate(2-) in the cytosol. xanthine phosphoribosyltransferase (EC 2.4.2.22, 2.4.2.8), encoded by EIHJDBNP_02376.
- water + 5'-xanthylate(2-) → hydrogenphosphate + xanthosine in the cytosol. 5'-nucleotidase (XMP) (EC 3.1.3.5), encoded by EIHJDBNP_00182.
- water + xanthosine → D-ribofuranose + 7H-xanthine in the cytosol. Xanthosine hydrolase (EC 3.2.2.1), encoded by EIHJDBNP_02140.
- water + inosine → hypoxanthine + D-ribofuranose in the cytosol. Inosine hydrolase (EC 3.2.2.1, 3.2.2.2, 3.2.2.8), encoded by EIHJDBNP_02140.
- dCTP(4-) + water → 2'-deoxycytosine 5'-monophosphate(2-) + hydron + diphosphate(3-) in the cytosol. Nucleoside triphosphate pyrophosphorylase (dctp) (EC 3.6.1.12, 3.6.1.65, 3.6.1.9), encoded by EIHJDBNP_04386 or EIHJDBNP_00214 or EIHJDBNP_03860.
- 2'-deoxycytosine 5'-monophosphate(2-) + water → 2'-deoxycytidine + hydrogenphosphate in the cytosol. 5'-nucleotidase (dCMP) (EC 3.1.3.5, 3.1.3.89), encoded by EIHJDBNP_00182 or EIHJDBNP_04424 or EIHJDBNP_00065.
- water + UDP(3-) → hydron + hydrogenphosphate + uridine 5'-monophosphate(2-) in the cytosol. nucleoside-diphosphatase (UDP) (EC 3.1.3.2, 3.6.1.5, 3.6.1.6), encoded by EIHJDBNP_01205.
- dATP(4-) + water → 2'-deoxyadenosine 5'-monophosphate(2-) + hydron + diphosphate(3-) in the cytosol. Nucleoside triphosphate pyrophosphorylase (datp) (EC 3.6.1.19, 3.6.1.9), encoded by EIHJDBNP_03959 or EIHJDBNP_00214.
- 2'-deoxyadenosine 5'-monophosphate(2-) + water → 2'-deoxyadenosine + hydrogenphosphate in the cytosol. 5'-nucleotidase (dAMP) (EC 3.1.3.5, 3.1.3.89), encoded by EIHJDBNP_00182 or EIHJDBNP_04424 or EIHJDBNP_00065.
- dGTP(4-) + water → 2'-deoxyguanosine 5'-monophosphate(2-) + hydron + diphosphate(3-) in the cytosol. Nucleoside triphosphate pyrophosphorylase (dgtp) (EC 3.6.1.-, 3.6.1.19, 3.6.1.9), encoded by EIHJDBNP_02210 or EIHJDBNP_00214.
- 2'-deoxyguanosine 5'-monophosphate(2-) + water → 2'-deoxyguanosine + hydrogenphosphate in the cytosol. 5'-nucleotidase (dGMP) (EC 3.1.3.5, 3.1.3.89), encoded by EIHJDBNP_00182 or EIHJDBNP_04424 or EIHJDBNP_00948 or EIHJDBNP_00065.
- dGTP(4-) + water → 2'-deoxyguanosine + triphosphate(4-) in the cytosol. Nucleoside triphosphate tripolyhydrolase (EC 3.1.5.1), encoded by EIHJDBNP_02273.
- ATP(4-) + water → adenosine 5'-monophosphate(2-) + hydron + diphosphate(3-) in the cytosol. Nucleoside triphosphate pyrophosphorylase (atp) (EC 3.6.1.8, 3.6.1.9), encoded by EIHJDBNP_00214 or EIHJDBNP_02941.
- ATP(4-) → 3',5'-cyclic AMP(1-) + diphosphate(3-) in the cytosol. adenylate cyclase (EC 4.6.1.1), encoded by EIHJDBNP_01397.
- 3',5'-cyclic AMP(1-) + water → adenosine 5'-monophosphate(2-) + hydron in the cytosol. 3',5'-cyclic-nucleotide phosphodiesterase (EC 3.1.4.17, 3.1.4.53), encoded by EIHJDBNP_03574 or EIHJDBNP_00592.
- P(1),P(4)-bis(5'-guanosyl) tetraphosphate(4-) + water → 2 GDP(3-) + 2 hydron in the cytosol. Gp4G hydrolase, encoded by EIHJDBNP_02162.
- GTP(4-) + water → GDP(3-) + hydron + hydrogenphosphate in the periplasm. nucleoside-triphosphatase (GTP) (periplasm) (EC 3.6.1.15, 3.6.1.5, 3.6.5.1), encoded by EIHJDBNP_03009.
- 2'-deoxyguanosine 5'-monophosphate(2-) + water → 2'-deoxyguanosine + hydrogenphosphate in the periplasm. 5'-nucleotidase (dGMP) (EC 3.1.3.5, 3.1.3.89), encoded by EIHJDBNP_01688 or EIHJDBNP_02570.
- 2',3'-cyclic UMP(1-) + water → 3'-UMP(2-) + hydron in the periplasm. 2',3'-cyclic-nucleotide phosphodiesterase (UMP) (periplasm) (EC 3.1.4.16), encoded by EIHJDBNP_01952.
- 3'-UMP(2-) + water → hydrogenphosphate + uridine in the periplasm. 3'-nucleotidase (UMP) (periplasm) (EC 3.1.3.6), encoded by EIHJDBNP_01952 or EIHJDBNP_02475.
- 2',3'-cyclic CMP(1-) + water → 3'-CMP(2-) + hydron in the periplasm. 2',3'-cyclic-nucleotide phosphodiesterase (CMP) (periplasm) (EC 3.1.4.16), encoded by EIHJDBNP_01952.
- 3'-CMP(2-) + water → cytidine + hydrogenphosphate in the periplasm. 3'-nucleotidase (CMP) (periplasm) (EC 3.1.3.6), encoded by EIHJDBNP_01952 or EIHJDBNP_02475 or EIHJDBNP_02475.
- 2',3'-cyclic GMP(1-) + water → guanosine 3'-monophosphate(2-) + hydron in the periplasm. 2',3'-cyclic-nucleotide phosphodiesterase (GMP) (periplasm) (EC 3.1.4.16), encoded by EIHJDBNP_01952.
- guanosine 3'-monophosphate(2-) + water → guanosine + hydrogenphosphate in the periplasm. 3'-nucleotidase (GMP) (periplasm) (EC 3.1.3.6), encoded by EIHJDBNP_01952 or EIHJDBNP_02475.
- water + 5'-xanthylate(2-) → hydrogenphosphate + xanthosine in the periplasm. 5'-nucleotidase (XMP) (EC 3.1.3.5), encoded by EIHJDBNP_01688 or EIHJDBNP_02570.
- dUMP(2-) + water → 2'-deoxyuridine + hydrogenphosphate in the periplasm. 5'-nucleotidase (dUMP) (EC 3.1.3.5, 3.1.3.89), encoded by EIHJDBNP_02570 or EIHJDBNP_01688.
- water + uridine 5'-monophosphate(2-) → hydrogenphosphate + uridine in the periplasm. 5'-nucleotidase (UMP) (EC 3.1.3.5), encoded by EIHJDBNP_01688 or EIHJDBNP_02570 or EIHJDBNP_02475.
- 2'-deoxycytosine 5'-monophosphate(2-) + water → 2'-deoxycytidine + hydrogenphosphate in the periplasm. 5'-nucleotidase (dCMP) (EC 3.1.3.5, 3.1.3.89), encoded by EIHJDBNP_02570 or EIHJDBNP_01688.
- cytidine 5'-monophosphate(2-) + water → cytidine + hydrogenphosphate in the periplasm. 5'-nucleotidase (CMP) (EC 3.1.3.5, 3.1.3.91), encoded by EIHJDBNP_02570 or EIHJDBNP_01688 or EIHJDBNP_02475.
- dTMP(2-) + water → hydrogenphosphate + thymidine in the periplasm. 5'-nucleotidase (dTMP) (EC 3.1.3.35, 3.1.3.5, 3.1.3.89), encoded by EIHJDBNP_01688 or EIHJDBNP_02570.
- 2'-deoxyadenosine 5'-monophosphate(2-) + water → 2'-deoxyadenosine + hydrogenphosphate in the periplasm. 5'-nucleotidase (dAMP) (EC 3.1.3.5, 3.1.3.89), encoded by EIHJDBNP_02570 or EIHJDBNP_01688.
- adenosine 5'-monophosphate(2-) + water → adenosine + hydrogenphosphate in the periplasm. 5'-nucleotidase (AMP) (EC 3.1.3.5), encoded by EIHJDBNP_02570 or EIHJDBNP_01688 or EIHJDBNP_02475.
- guanosine 5'-monophosphate(2-) + water → guanosine + hydrogenphosphate in the periplasm. 5'-nucleotidase (GMP) (EC 3.1.3.5), encoded by EIHJDBNP_02570 or EIHJDBNP_01688 or EIHJDBNP_02475.
- 2'-deoxyinosine 5'-phosphate(2-) + water → 2'-deoxyinosine + hydrogenphosphate in the periplasm. 5'-nucleotidase (dIMP) (periplasm), encoded by EIHJDBNP_02570 or EIHJDBNP_01688.
- 2',3'-cyclic AMP(1-) + water → 3'-AMP(2-) + hydron in the periplasm. 2',3'-cyclic-nucleotide phosphodiesterase (AMP) (periplasm) (EC 3.1.4.16), encoded by EIHJDBNP_01952.
- 3'-AMP(2-) + water → adenosine + hydrogenphosphate in the periplasm. 3'-nucleotidase (AMP) (periplasm) (EC 3.1.3.6), encoded by EIHJDBNP_01952 or EIHJDBNP_02475.
- water + IMP(2-) → inosine + hydrogenphosphate in the periplasm. 5'-nucleotidase (IMP) (EC 3.1.3.5, 3.1.3.99), encoded by EIHJDBNP_02570 or EIHJDBNP_01688.
- 3',5'-cyclic GMP(1-) + water → guanosine 5'-monophosphate(2-) + hydron in the cytosol. 3',5'-cyclic-nucleotide phosphodiesterase (EC 3.1.4.17, 3.1.4.35), encoded by EIHJDBNP_03574.
- pGpG(3-) + water → 2 guanosine 5'-monophosphate(2-) + hydron in the cytosol. linear diguanylate phosphodiesterase, encoded by EIHJDBNP_03437.

Genes: EIHJDBNP_02376, EIHJDBNP_02238, EIHJDBNP_02564, EIHJDBNP_04616, EIHJDBNP_01438, EIHJDBNP_03239, EIHJDBNP_01205, EIHJDBNP_02091, EIHJDBNP_02210, EIHJDBNP_00214, EIHJDBNP_04208, EIHJDBNP_02273, EIHJDBNP_02093, EIHJDBNP_04522, EIHJDBNP_00289, EIHJDBNP_03386, EIHJDBNP_02567, EIHJDBNP_00182, EIHJDBNP_02082, EIHJDBNP_02717, EIHJDBNP_04424, EIHJDBNP_00065, EIHJDBNP_02946, EIHJDBNP_02282, EIHJDBNP_04592, EIHJDBNP_00948, EIHJDBNP_02559, EIHJDBNP_03724, EIHJDBNP_01265, EIHJDBNP_01236, EIHJDBNP_03202, EIHJDBNP_04096, EIHJDBNP_04386, EIHJDBNP_03860, EIHJDBNP_02941, EIHJDBNP_00791, EIHJDBNP_04277, EIHJDBNP_04207, EIHJDBNP_02448, EIHJDBNP_02692, EIHJDBNP_02162, EIHJDBNP_01397, EIHJDBNP_01893, EIHJDBNP_02054, EIHJDBNP_00162, EIHJDBNP_04307, EIHJDBNP_01182, EIHJDBNP_01905, EIHJDBNP_03009, EIHJDBNP_01688, EIHJDBNP_02570, EIHJDBNP_01952, EIHJDBNP_02475, EIHJDBNP_00398, EIHJDBNP_02140, EIHJDBNP_03959, EIHJDBNP_00311, EIHJDBNP_00312, EIHJDBNP_00313, EIHJDBNP_01228, EIHJDBNP_03574, EIHJDBNP_00592, EIHJDBNP_02106, EIHJDBNP_04281, EIHJDBNP_04280, EIHJDBNP_03487, EIHJDBNP_03893, EIHJDBNP_03671, EIHJDBNP_03060, EIHJDBNP_04209, EIHJDBNP_02477, EIHJDBNP_04058, EIHJDBNP_03044, EIHJDBNP_03437, EIHJDBNP_03043, EIHJDBNP_03673, EIHJDBNP_03948, EIHJDBNP_03046, EIHJDBNP_01771, EIHJDBNP_03045, EIHJDBNP_03042, EIHJDBNP_03047

Subsystem: Nucleotide Salvage Pathway